Path2Models BMID000000141174: Phenylalanine, tyrosine and tryptophan biosynthesis
Organism: Neorickettsia sennetsu (strain Miyayama)
8 reactions and 2 genes.
The model assigns no subsystems; reactions are grouped by the KEGG pathway of their KEGG reaction, so a group may be only a fragment of its pathway. Arrows are two-way because the pipeline did not curate directions.

1. L-tyrosine:2-oxoglutarate aminotransferase (MNXR32524_i), EC 2.6.1.1, 2.6.1.5, 2.6.1.57, 2.6.1.9
   2-oxoglutarate + L-tyrosine zwitterion <=> 3-(4-hydroxyphenyl)pyruvate + L-glutamate  (intracellular)
   Genes: NSE_0758

2. L-Tyrosine:oxygen oxidoreductase (deaminating) (MNXR14134_i), EC 1.4.3.2
   H(+) + H2O + dioxygen + L-tyrosine zwitterion <=> H(+) + NH4(+) + 3-(4-hydroxyphenyl)pyruvate + hydrogen peroxide  (intracellular)
   Genes: NSE_0758

3. L-tyrosine:pyruvate aminotransferase (MNXR18726_i), EC 2.6.1.58
   pyruvate + L-tyrosine zwitterion <=> 3-(4-hydroxyphenyl)pyruvate + L-alanine zwitterion  (intracellular)
   Genes: NSE_0758

4. L-phenylalanine:pyruvate aminotransferase (MNXR8072_i), EC 2.6.1.58
   pyruvate + L-phenylalanine <=> keto-phenylpyruvate + L-alanine zwitterion  (intracellular)
   Genes: NSE_0758

5. L-Phenylalanine:2-oxoglutarate aminotransferase (MNXR32168_i), EC 2.6.1.1, 2.6.1.24, 2.6.1.42, 2.6.1.5, 2.6.1.57, 2.6.1.58, 2.6.1.60, 2.6.1.7, 2.6.1.9
   2-oxoglutarate + L-phenylalanine <=> keto-phenylpyruvate + L-glutamate  (intracellular)
   Genes: NSE_0758

6. L-phenylalanine:NAD+ oxidoreductase (deaminating) (MNXR7121_i), EC 1.4.1.20, 1.4.1.9
   H2O + NAD(+) + L-phenylalanine <=> H(+) + NADH(2-) + NH4(+) + keto-phenylpyruvate  (intracellular)
   Genes: NSE_0758

7. L-Phenylalanine:oxygen oxidoreductase (deaminating) (MNXR10200_i), EC 1.4.3.2
   H2O + dioxygen + L-phenylalanine <=> NH4(+) + keto-phenylpyruvate + hydrogen peroxide  (intracellular)
   Genes: NSE_0758

8. Phosphoenolpyruvate:3-phosphoshikimate 5-O-(1-carboxyvinyl)-transferase (MNXR4464_i), EC 2.5.1.19
   3-phosphoshikimate + phosphoenolpyruvate <=> 5-O-(1-carboxylatovinyl)-3-phosphonatoshikimate + phosphate  (intracellular)
   Genes: NSE_0180